Pathway: Taurine and hypotaurine metabolism - Staphylococcus aureus subsp. aureus ST228/10388 (MRSA)
KEGG pathway saut00430
Organism: Staphylococcus aureus subsp. aureus ST228/10388 (MRSA) (Prokaryotes > Bacteria > Bacilli > Staphylococcus)
The steps and any description are KEGG's general ones. This genome's genes are matched to them by orthology.
Class: Metabolism > Metabolism of other amino acids

Phosphate acetyltransferase-acetate kinase pathway, acetyl-CoA => acetate (module M00579, complete in this genome)
1. Acetyl-CoA <=> Acetyl phosphate. Acetyl-CoA + Orthophosphate <=> CoA + Acetyl phosphate (R00230, EC 2.3.1.8). Catalysed by phosphate acetyltransferase: pta (SAI1T1_2004520).
2. Acetyl phosphate <=> Acetate. ATP + Acetate <=> ADP + Acetyl phosphate (R00315, EC 2.7.2.1). Catalysed by acetate kinase: ackA (SAI1T1_2012490).

Further reactions
L-Glutamate => 2-Oxoglutarate. L-Glutamate + NAD+ + H2O <=> 2-Oxoglutarate + Ammonia + NADH + H+ (R00243, EC 1.4.1.2). Catalysed by glutamate dehydrogenase: gudB (SAI1T1_2006690).
Taurine => 5-L-Glutamyl-taurine. (5-L-Glutamyl)-peptide + Taurine <=> Peptide + 5-L-Glutamyl-taurine (R01687, EC 2.3.2.2). Catalysed by gamma-glutamyltranspeptidase / glutathione hydrolase: SAI1T1_2001560.
L-Alanine <=> Pyruvate. L-Alanine + NAD+ + H2O <=> Pyruvate + Ammonia + NADH + H+ (R00396, EC 1.4.1.1). Catalysed by alanine dehydrogenase: ald (SAI1T1_2012470), ald2 (SAI1T1_2010390).

Modules complete in this genome
Phosphate acetyltransferase-acetate kinase pathway, acetyl-CoA => acetate (M00579)
